seleno-amino acid detoxification and volatilization III in an organism or community that the file does not name
Subsystem of filtered-Reactions.tbl (DriesClose/Validation-PaRMMoSaHN), a genome-scale metabolic model of an organism or community that the file does not name. It holds 4 reactions and 5 genes.

1. L-methionine methanethiol-lyase (deaminating;2-oxobutanoate-forming) (rxn00456_c0), EC 4.4.1.11
   H2O + L-Methionine -> NH3 + MTTL + 2-Oxobutyrate  (cytosol)
   Genes: EGBHEG_14115 or EGBHEG_16955 or EGBHEG_23870 or EGBHEG_23875 or EGBHEG_25975

2. Selenomethionine methanethiol-lyase (deaminating) (rxn03263_c0), EC 4.4.1.11
   H2O + Selenomethionine <-> NH3 + 2-Oxobutyrate + Methaneselenol  (cytosol)
   Genes: EGBHEG_14115 or EGBHEG_16955 or EGBHEG_23870 or EGBHEG_23875 or EGBHEG_25975

3. L-methionine methanethiol-lyase (rxn14359_c0), EC 4.4.1.11
   L-Methionine <-> MTTL + 2-Aminobut-2-enoate  (cytosol)
   Genes: EGBHEG_14115 or EGBHEG_16955 or EGBHEG_23870 or EGBHEG_23875 or EGBHEG_25975

4. 2-Aminobut-2-enoate aminohydrolase (spontaneous) (rxn14167_c0), EC 4.4.1.2
   H2O + 2-Aminobut-2-enoate -> NH3 + 2-Oxobutyrate  (cytosol)
   Genes: EGBHEG_14115 or EGBHEG_16955 or EGBHEG_23870 or EGBHEG_23875 or EGBHEG_25975

Genes: EGBHEG_14115, EGBHEG_16955, EGBHEG_23870, EGBHEG_23875, EGBHEG_25975